PHAs Metabolism in an organism or community that the file does not name
Subsystem of LC1_DRAFT (liandut/iAL1080_ModelQCer), a genome-scale metabolic model of an organism or community that the file does not name. It holds 77 reactions and 4 genes.
The model file names no subsystems; reactions are grouped by the subsystem or pathway that their identifiers have in BiGG, VMH, KEGG or MetaCyc, so a group may be only a fragment of its pathway.

1. R 3 Hydroxyacid Acyl CoA Synthetase  C40 (ACSPHAC40)
   ATP + (R)-3-Hydroxybutanoate + Coenzyme A -> (R)-3-Hydroxybutyryl-CoA + AMP + Diphosphate  (cytosol)
   Genes: EHJ92219_1 or EHJ92294_1

2. 3 Hydroxy 4 Acetylthiobutanoyl CoA Hydrolase (HATBH)
   3 Hydroxy 4 acetylthiobutanyl CoA + H2O -> 3 Hydroxy 4 acetylthiobutanoic acid + Coenzyme A + H+  (cytosol)
   Genes: EHJ92938_1

3. 3R  3 Hydroxyacyl CoANADP oxidoreductase (RHACOAR100), EC 1.1.1.36
   3-Oxodecanoyl-CoA + H+ + Nicotinamide adenine dinucleotide phosphate - reduced <-> (R)-Hydroxydecanoyl-CoA + Nicotinamide adenine dinucleotide phosphate  (cytosol)
   Genes: EHJ91389_1

4. R hydroxy acyl CoA thioesterase  C100 (RHACOAE100)
   (R)-Hydroxydecanoyl-CoA + H2O -> 3 hydroxydecanoic acid + Coenzyme A + H+  (cytosol)
   Genes: EHJ92938_1

5. R 3 Hydroxyacid Acyl CoA Synthetase  C100 (ACSPHAC100)
   3 hydroxydecanoic acid + ATP + Coenzyme A -> (R)-Hydroxydecanoyl-CoA + AMP + Diphosphate  (cytosol)
   Genes: EHJ92219_1 or EHJ92294_1

6. 3R  3 Hydroxyacyl CoANADP oxidoreductase (RHACOAR101)
   3 oxo 4Z decenoyl CoA + H+ + Nicotinamide adenine dinucleotide phosphate - reduced <-> 3 Hydroxy 4Z decenoyl CoA + Nicotinamide adenine dinucleotide phosphate  (cytosol)
   Genes: EHJ91389_1

7. 3 hydroxyacyl Coa dehydratase   R  3 hydroxy  4Z  decenyl CoA (RECOAH26)
   3 Hydroxy 4Z decenoyl CoA <-> 2 trans 4 cis decadienoyl CoA + H2O  (cytosol)

8. R hydroxy phenyl acyl CoA thioesterase  C101 (RHACOAEP101)
   3 Hydroxy 4Z decenoyl CoA + H2O -> 3 Hydroxy 4Z decenic acid + Coenzyme A + H+  (cytosol)
   Genes: EHJ92938_1

9. R 3 Hydroxyacid Acyl CoA Synthetase  C101 (ACSPHAC101)
   3 Hydroxy 4Z decenic acid + ATP + Coenzyme A -> 3 Hydroxy 4Z decenoyl CoA + AMP + Diphosphate  (cytosol)
   Genes: EHJ92219_1 or EHJ92294_1

10. R  Hydroxyacyl CoANADP oxidoreductase (RHACOAR120)
   3-Oxododecanoyl-CoA + H+ + Nicotinamide adenine dinucleotide phosphate - reduced <-> (R)-3-Hydroxydodecanoyl-CoA + Nicotinamide adenine dinucleotide phosphate  (cytosol)
   Genes: EHJ91389_1

11. R hydroxy acyl CoA thioesterase  C120 (RHACOAE120)
   (R)-3-Hydroxydodecanoyl-CoA + H2O -> 3 Hydroxydodecanoic acid + Coenzyme A + H+  (cytosol)
   Genes: EHJ92938_1

12. R 3 Hydroxyacid Acyl CoA Synthetase  C120 (ACSPHAC120)
   3 Hydroxydodecanoic acid + ATP + Coenzyme A -> (R)-3-Hydroxydodecanoyl-CoA + AMP + Diphosphate  (cytosol)
   Genes: EHJ92219_1 or EHJ92294_1

13. R  Hydroxyacyl CoANADP oxidoreductase (RHACOAR121d5)
   3 oxo 5Z dodedecenyl CoA + H+ + Nicotinamide adenine dinucleotide phosphate - reduced <-> (R)-Hydroxydodecanoyl-5-en-CoA + Nicotinamide adenine dinucleotide phosphate  (cytosol)
   Genes: EHJ91389_1

14. R hydroxy acyl CoA thioesterase  C121 (RHACOAE121)
   (R)-Hydroxydodecanoyl-5-en-CoA + H2O -> 3 Hydroxydodecanoic 5 en acid + Coenzyme A + H+  (cytosol)
   Genes: EHJ92938_1

15. R 3 Hydroxyacid Acyl CoA Synthetase  C121 (ACSPHAC121)
   3 Hydroxydodecanoic 5 en acid + ATP + Coenzyme A -> (R)-Hydroxydodecanoyl-5-en-CoA + AMP + Diphosphate  (cytosol)
   Genes: EHJ92219_1 or EHJ92294_1

16. R  Hydroxyacyl CoANADP oxidoreductase (RHACOAR121d6)
   3 oxo 6Z dodedecenyl CoA + H+ + Nicotinamide adenine dinucleotide phosphate - reduced <-> 3 hydroxy 6Z dodedecenyl CoA + Nicotinamide adenine dinucleotide phosphate  (cytosol)
   Genes: EHJ91389_1

17. R hydroxy acyl CoA thioesterase  C121d6 (RHACOAE121d6)
   3 hydroxy 6Z dodedecenyl CoA + H2O -> 3 Hydroxydodecanoic 6 en acid + Coenzyme A + H+  (cytosol)
   Genes: EHJ92938_1

18. R 3 Hydroxyacid Acyl CoA Synthetase  C121d6 (ACSPHAC121d6)
   3 Hydroxydodecanoic 6 en acid + ATP + Coenzyme A -> 3 hydroxy 6Z dodedecenyl CoA + AMP + Diphosphate  (cytosol)
   Genes: EHJ92219_1 or EHJ92294_1

19. 3R  3 Hydroxyacyl CoANADP oxidoreductase (RHACOAR140), EC 1.1.1.36
   3-Oxotetradecanoyl-CoA + H+ + Nicotinamide adenine dinucleotide phosphate - reduced <-> (R)-3-hydroxytetradecanoyl-coa + Nicotinamide adenine dinucleotide phosphate  (cytosol)
   Genes: EHJ91389_1

20. 3 hydroxyacyl Coa dehydratase   3R  3 hydroxytetradecanoyl CoA (RECOAH6)
   (R)-3-hydroxytetradecanoyl-coa <-> H2O + Trans-Tetradec-2-enoyl-CoA  (cytosol)

21. R hydroxy acyl CoA thioesterase  C140 (RHACOAE140)
   (R)-3-hydroxytetradecanoyl-coa + H2O -> 3 Hydroxytetradecanoic acid + Coenzyme A + H+  (cytosol)
   Genes: EHJ92938_1

22. R 3 Hydroxyacid Acyl CoA Synthetase  C140 (ACSPHAC140)
   3 Hydroxytetradecanoic acid + ATP + Coenzyme A -> (R)-3-hydroxytetradecanoyl-coa + AMP + Diphosphate  (cytosol)
   Genes: EHJ92219_1 or EHJ92294_1

23. R  Hydroxyacyl CoANADP oxidoreductase (RHACOAR141d5)
   3 oxo 5Z tetradecenyl CoA + H+ + Nicotinamide adenine dinucleotide phosphate - reduced <-> 3 hydroxy 5Z tetradecenyl CoA + Nicotinamide adenine dinucleotide phosphate  (cytosol)
   Genes: EHJ91389_1

24. R hydroxy acyl CoA thioesterase  C141 (RHACOAE141d5)
   3 hydroxy 5Z tetradecenyl CoA + H2O -> 3 hydroxy 5Z tetradecenic acid + Coenzyme A + H+  (cytosol)
   Genes: EHJ92938_1

25. R 3 Hydroxyacid Acyl CoA Synthetase  C141 (ACSPHAC141d5)
   3 hydroxy 5Z tetradecenic acid + ATP + Coenzyme A -> 3 hydroxy 5Z tetradecenyl CoA + AMP + Diphosphate  (cytosol)
   Genes: EHJ92219_1 or EHJ92294_1

26. R  Hydroxyacyl CoANADP oxidoreductase (RHACOAR141d7)
   3 oxo 7Z tetradecenyl CoA + H+ + Nicotinamide adenine dinucleotide phosphate - reduced <-> (R)-3-hydroxy-cis-myristol-7-eoyl-CoA + Nicotinamide adenine dinucleotide phosphate  (cytosol)
   Genes: EHJ91389_1

27. R hydroxy acyl CoA thioesterase  C141 (RHACOAE141)
   (R)-3-hydroxy-cis-myristol-7-eoyl-CoA + H2O -> 3 hydroxy cis myristol 7 en + Coenzyme A + H+  (cytosol)
   Genes: EHJ92938_1

28. R 3 Hydroxyacid Acyl CoA Synthetase  C141 (ACSPHAC141)
   3 hydroxy cis myristol 7 en + ATP + Coenzyme A -> (R)-3-hydroxy-cis-myristol-7-eoyl-CoA + AMP + Diphosphate  (cytosol)
   Genes: EHJ92219_1 or EHJ92294_1

29. R  Hydroxyacyl CoANADP oxidoreductase (RHACOAR142)
   3 oxo 5Z 8Z tetradec dienyl CoA + H+ + Nicotinamide adenine dinucleotide phosphate - reduced <-> 3 hydroxy 5Z 8Z tetradecedienyl CoA + Nicotinamide adenine dinucleotide phosphate  (cytosol)
   Genes: EHJ91389_1

30. R hydroxy acyl CoA thioesterase  C142 (RHACOAE142)
   3 hydroxy 5Z 8Z tetradecedienyl CoA + H2O -> 3 hydroxy 5Z 8Z tetradecedienic acid + Coenzyme A + H+  (cytosol)
   Genes: EHJ92938_1

31. R 3 Hydroxyacid Acyl CoA Synthetase  C142 (ACSPHAC142)
   3 hydroxy 5Z 8Z tetradecedienic acid + ATP + Coenzyme A -> 3 hydroxy 5Z 8Z tetradecedienyl CoA + AMP + Diphosphate  (cytosol)
   Genes: EHJ92219_1 or EHJ92294_1

32. 3R  3 Hydroxyacyl CoANADP oxidoreductase (RHACOAR60), EC 1.1.1.36
   3-Oxohexanoyl-CoA + H+ + Nicotinamide adenine dinucleotide phosphate - reduced <-> (R)-Hydroxyhexanoyl-CoA + Nicotinamide adenine dinucleotide phosphate  (cytosol)
   Genes: EHJ91389_1

33. 3 hydroxyacyl Coa dehydratase   3R  3 hydroxyhexanoyl CoA (RECOAH2)
   (R)-Hydroxyhexanoyl-CoA <-> H2O + Trans-Hex-2-enoyl-CoA  (cytosol)

34. R hydroxy acyl CoA thioesterase  C60 (RHACOAE60)
   (R)-Hydroxyhexanoyl-CoA + H2O -> 3 hydroxyhexanoic acid + Coenzyme A + H+  (cytosol)
   Genes: EHJ92938_1

35. R 3 Hydroxyacid Acyl CoA Synthetase  C60 (ACSPHAC60)
   3 hydroxyhexanoic acid + ATP + Coenzyme A -> (R)-Hydroxyhexanoyl-CoA + AMP + Diphosphate  (cytosol)
   Genes: EHJ92219_1 or EHJ92294_1

36. 3R  3 Hydroxyacyl CoANADP oxidoreductase (RHACOAR70)
   3 oxoheptanoyl CoA + H+ + Nicotinamide adenine dinucleotide phosphate - reduced <-> 3 Hydroxyheptanoyl CoA + Nicotinamide adenine dinucleotide phosphate  (cytosol)
   Genes: EHJ91389_1

37. 3 hydroxyacyl Coa dehydratase   3R  3 hydroxyheptanoyl CoA (RECOAH9)
   3 Hydroxyheptanoyl CoA <-> H2O + Hep 2 enoyl CoA  (cytosol)

38. R hydroxy acyl CoA thioesterase  C70 (RHACOAE70)
   3 Hydroxyheptanoyl CoA + H2O -> 3 hydroxyheptanoic acid + Coenzyme A + H+  (cytosol)
   Genes: EHJ92938_1

39. R 3 Hydroxyacid Acyl CoA Synthetase  C70 (ACSPHAC70)
   3 hydroxyheptanoic acid + ATP + Coenzyme A -> 3 Hydroxyheptanoyl CoA + AMP + Diphosphate  (cytosol)
   Genes: EHJ92219_1 or EHJ92294_1

40. 3R  3 Hydroxyacyl CoANADP oxidoreductase (RHACOAR80), EC 1.1.1.36
   3-Oxooctanoyl-CoA + H+ + Nicotinamide adenine dinucleotide phosphate - reduced <-> (R)-Hydroxyoctanoyl-CoA + Nicotinamide adenine dinucleotide phosphate  (cytosol)
   Genes: EHJ91389_1

41. R hydroxy acyl CoA thioesterase  C80 (RHACOAE80)
   (R)-Hydroxyoctanoyl-CoA + H2O -> 3 hydroxyoctanoic acid + Coenzyme A + H+  (cytosol)
   Genes: EHJ92938_1

42. R 3 Hydroxyacid Acyl CoA Synthetase  C80 (ACSPHAC80)
   3 hydroxyoctanoic acid + ATP + Coenzyme A -> (R)-Hydroxyoctanoyl-CoA + AMP + Diphosphate  (cytosol)
   Genes: EHJ92219_1 or EHJ92294_1

43. 3R  3 Hydroxyacyl CoANADP oxidoreductase (RHACOAR90)
   3 Oxononanoyl CoA + H+ + Nicotinamide adenine dinucleotide phosphate - reduced <-> 3 Hydroxynonanoyl CoA + Nicotinamide adenine dinucleotide phosphate  (cytosol)
   Genes: EHJ91389_1

44. R hydroxy acyl CoA thioesterase  C90 (RHACOAE90)
   3 Hydroxynonanoyl CoA + H2O -> 3 hydroxynonanoic acid + Coenzyme A + H+  (cytosol)
   Genes: EHJ92938_1

45. R 3 Hydroxyacid Acyl CoA Synthetase  C90 (ACSPHAC90)
   3 hydroxynonanoic acid + ATP + Coenzyme A -> 3 Hydroxynonanoyl CoA + AMP + Diphosphate  (cytosol)
   Genes: EHJ92219_1 or EHJ92294_1

46. R  Hydroxyacyl CoANADP oxidoreductase (RHACOARP100)
   3 Oxophenyldecanoyl CoA + H+ + Nicotinamide adenine dinucleotide phosphate - reduced <-> 3 Hydroxyphenyldecanoyl CoA + Nicotinamide adenine dinucleotide phosphate  (cytosol)
   Genes: EHJ91389_1

47. R hydroxy phenyl acyl CoA thioesterase  Phenyl C100 (RHACOAEP100)
   3 Hydroxyphenyldecanoyl CoA + H2O -> 3 Hydroxy 10 phenyldecanoic acid + Coenzyme A + H+  (cytosol)
   Genes: EHJ92938_1

48. R 3 Hydroxyacid Acyl CoA Synthetase  Phenyl C100 (ACSPHACP100)
   3 Hydroxy 10 phenyldecanoic acid + ATP + Coenzyme A -> 3 Hydroxyphenyldecanoyl CoA + AMP + Diphosphate  (cytosol)
   Genes: EHJ92294_1

49. R  Hydroxyacyl CoANADP oxidoreductase (RHACOARP40)
   3 Oxophenylbutanoyl CoA + H+ + Nicotinamide adenine dinucleotide phosphate - reduced <-> 3 Hydroxyphenylbutanoyl CoA + Nicotinamide adenine dinucleotide phosphate  (cytosol)
   Genes: EHJ91389_1

50. R hydroxy phenyl acyl CoA thioesterase  Phenyl C40 (RHACOAEP40)
   3 Hydroxyphenylbutanoyl CoA + H2O -> 3 Hydroxyphenylbutanoic acid + Coenzyme A + H+  (cytosol)
   Genes: EHJ92938_1

51. R 3 Hydroxyacid Acyl CoA Synthetase  Phenyl C40 (ACSPHACP40)
   3 Hydroxyphenylbutanoic acid + ATP + Coenzyme A -> 3 Hydroxyphenylbutanoyl CoA + AMP + Diphosphate  (cytosol)
   Genes: EHJ92294_1

52. R  Hydroxyacyl CoANADP oxidoreductase (RHACOARP50)
   3 Oxophenylpentanoyl CoA + H+ + Nicotinamide adenine dinucleotide phosphate - reduced <-> 3 Hydroxyphenylpentanoyl CoA + Nicotinamide adenine dinucleotide phosphate  (cytosol)
   Genes: EHJ91389_1

53. R hydroxy phenyl acyl CoA thioesterase  Phenyl C50 (RHACOAEP50)
   3 Hydroxyphenylpentanoyl CoA + H2O -> 3 Hydroxy 5 phenylpentanoic acic + Coenzyme A + H+  (cytosol)
   Genes: EHJ92938_1

54. R 3 Hydroxyacid Acyl CoA Synthetase  Phenyl C50 (ACSPHACP50)
   3 Hydroxy 5 phenylpentanoic acic + ATP + Coenzyme A -> 3 Hydroxyphenylpentanoyl CoA + AMP + Diphosphate  (cytosol)
   Genes: EHJ92294_1

55. R  Hydroxyacyl CoANADP oxidoreductase (RHACOARP60)
   3 Oxophenylhexanoyl CoA + H+ + Nicotinamide adenine dinucleotide phosphate - reduced <-> 3 Hydroxyphenylhexanoyl CoA + Nicotinamide adenine dinucleotide phosphate  (cytosol)
   Genes: EHJ91389_1

56. R hydroxy phenyl acyl CoA thioesterase  Phenyl C60 (RHACOAEP60)
   3 Hydroxyphenylhexanoyl CoA + H2O -> 3 Hydroxy 6 phenylhexanoic acid + Coenzyme A + H+  (cytosol)
   Genes: EHJ92938_1

57. R 3 Hydroxyacid Acyl CoA Synthetase  Phenyl C60 (ACSPHACP60)
   3 Hydroxy 6 phenylhexanoic acid + ATP + Coenzyme A -> 3 Hydroxyphenylhexanoyl CoA + AMP + Diphosphate  (cytosol)
   Genes: EHJ92294_1

58. R  Hydroxyacyl CoANADP oxidoreductase (RHACOARP70)
   3 Oxophenylheptanoyl CoA + H+ + Nicotinamide adenine dinucleotide phosphate - reduced <-> 3 Hydroxyphenylheptanoyl CoA + Nicotinamide adenine dinucleotide phosphate  (cytosol)
   Genes: EHJ91389_1

59. 3 hydroxyacyl Coa dehydratase   3R  3 hydroxyphenylheptanoyl CoA (RECOAH14)
   3 Hydroxyphenylheptanoyl CoA <-> H2O + Phenyl hepta 2 enoyl CoA  (cytosol)

60. R hydroxy phenyl acyl CoA thioesterase  Phenyl C70 (RHACOAEP70)
   3 Hydroxyphenylheptanoyl CoA + H2O -> 3 Hydroxy 7 phenylheptanoic acid + Coenzyme A + H+  (cytosol)
   Genes: EHJ92938_1

61. R 3 Hydroxyacid Acyl CoA Synthetase  Phenyl C70 (ACSPHACP70)
   3 Hydroxy 7 phenylheptanoic acid + ATP + Coenzyme A -> 3 Hydroxyphenylheptanoyl CoA + AMP + Diphosphate  (cytosol)
   Genes: EHJ92294_1

62. R  Hydroxyacyl CoANADP oxidoreductase (RHACOARP80)
   3 Oxophenyloctanoyl CoA + H+ + Nicotinamide adenine dinucleotide phosphate - reduced <-> 3 Hydroxyphenyloctanoyl CoA + Nicotinamide adenine dinucleotide phosphate  (cytosol)
   Genes: EHJ91389_1

63. 3 hydroxyacyl Coa dehydratase   3R  3 hydroxyphenyloctanoyl CoA (RECOAH13)
   3 Hydroxyphenyloctanoyl CoA <-> H2O + Phenyl octa 2 enoyl CoA  (cytosol)

64. R hydroxy phenyl acyl CoA thioesterase  Phenyl C80 (RHACOAEP80)
   3 Hydroxyphenyloctanoyl CoA + H2O -> 3 Hydroxy 8 phenyloctanoic acid + Coenzyme A + H+  (cytosol)
   Genes: EHJ92938_1

65. R 3 Hydroxyacid Acyl CoA Synthetase  Phenyl C80 (ACSPHACP80)
   3 Hydroxy 8 phenyloctanoic acid + ATP + Coenzyme A -> 3 Hydroxyphenyloctanoyl CoA + AMP + Diphosphate  (cytosol)
   Genes: EHJ92294_1

66. R  Hydroxyacyl CoANADP oxidoreductase (RHACOARP90)
   3 Oxophenylnonanoyl CoA + H+ + Nicotinamide adenine dinucleotide phosphate - reduced <-> 3 Hydroxyphenylnonanoyl CoA + Nicotinamide adenine dinucleotide phosphate  (cytosol)
   Genes: EHJ91389_1

67. R hydroxy phenyl acyl CoA thioesterase  Phenyl C90 (RHACOAEP90)
   3 Hydroxyphenylnonanoyl CoA + H2O -> 3 Hydroxy 9 phenylnonanoic acid + Coenzyme A + H+  (cytosol)
   Genes: EHJ92938_1

68. R 3 Hydroxyacid Acyl CoA Synthetase  Phenyl C90 (ACSPHACP90)
   3 Hydroxy 9 phenylnonanoic acid + ATP + Coenzyme A -> 3 Hydroxyphenylnonanoyl CoA + AMP + Diphosphate  (cytosol)
   Genes: EHJ92294_1

69. R  Hydroxyacyl CoANADP oxidoreductase (RHACOART60)
   3 Oxo 6 acetylthiohexanoyl CoA + H+ + Nicotinamide adenine dinucleotide phosphate - reduced <-> 3 Hydroxy 6 acetylthiohexanoyl CoA + Nicotinamide adenine dinucleotide phosphate  (cytosol)
   Genes: EHJ91389_1

70. R hydroxy acetylthio acyl CoA thioesterase  Acetylthio C60 (RHACOAET60)
   3 Hydroxy 6 acetylthiohexanoyl CoA + H2O -> 3 Hydroxy 6acetylthiohexanoic acid + Coenzyme A + H+  (cytosol)
   Genes: EHJ92938_1

71. R 3 Hydroxyacid Acyl CoA Synthetase  Acetylthio C60 (ACSPHACT60)
   3 Hydroxy 6acetylthiohexanoic acid + ATP + Coenzyme A -> 3 Hydroxy 6 acetylthiohexanoyl CoA + AMP + Diphosphate  (cytosol)
   Genes: EHJ92294_1

72. R 3 Hydroxyacid Acyl CoA Synthetase  C160 (ACSPHAC160)
   3 Hydroxyhexadecanoic acid + ATP + Coenzyme A -> 3 Hydroxyhexadecanoyl CoA + AMP + Diphosphate  (cytosol)
   Genes: EHJ92219_1 or EHJ92294_1

73. R hydroxy acyl CoA thioesterase  C160 (RHACOAE160)
   3 Hydroxyhexadecanoyl CoA + H2O -> 3 Hydroxyhexadecanoic acid + Coenzyme A + H+  (cytosol)
   Genes: EHJ92938_1

74. R 3 Hydroxyacid Acyl CoA Synthetase  C50 (ACSPHAC50)
   3 Hydroxypentanoic acid + ATP + Coenzyme A -> 3 Hydroxpypentoyl CoA + AMP + Diphosphate  (cytosol)
   Genes: EHJ92219_1 or EHJ92294_1

75. R hydroxy acyl CoA thioesterase  C50 (RHACOAE50)
   3 Hydroxpypentoyl CoA + H2O -> 3 Hydroxypentanoic acid + Coenzyme A + H+  (cytosol)
   Genes: EHJ92938_1

76. R 3 Hydroxyacid Acyl CoA Synthetase  Acetylthio C40 (ACSPHACT40)
   3 Hydroxy 4 acetylthiobutanoic acid + ATP + Coenzyme A -> 3 Hydroxy 4 acetylthiobutanyl CoA + AMP + Diphosphate  (cytosol)
   Genes: EHJ92294_1

77. R hydroxy acetylthio acyl CoA thioesterase  Acetylthio C40 (RHACOAET40)
   3 Hydroxy 4 acetylthiobutanyl CoA + H2O -> 3 Hydroxy 4 acetylthiobutanoic acid + Coenzyme A + H+  (cytosol)
   Genes: EHJ92938_1